One subsystem of PlantCoreMetabolism v2.0.0 (cropsinsilico/tissue-specific-FBA-models), a genome-scale metabolic model of an organism or community that the file does not name: 4 reactions.

1. 3PGAREARR-RXN:Phosphoglycerate mutase, EC 5.4.2.1
   3-Phosphoglycerate <=> 2-PG  (plastid)

2. 2PGADEHYDRAT-RXN:Phosphopyruvate hydratase, EC 4.2.1.11
   2-PG <=> H2O + PHOSPHO-ENOL-PYRUVATE  (plastid)

3. 3PGAREARR-RXN:Phosphoglycerate mutase, EC 5.4.2.1
   3-Phosphoglycerate <=> 2-PG  (cytoplasm)

4. 2PGADEHYDRAT-RXN:Phosphopyruvate hydratase, EC 4.2.1.11
   2-PG <=> H2O + PHOSPHO-ENOL-PYRUVATE  (cytoplasm)

Subsystem: Rubiscoshunt, glycolysisI, gluconeogenesis, glycolysisIV(plantcytosol)